One subsystem of Path2Models BMID000000141051, a genome-scale metabolic model of Burkholderia cenocepacia (strain MC0-3): 13 reactions and 27 genes.
The model assigns no subsystems; reactions are grouped by the KEGG pathway of their KEGG reaction, so a group may be only a fragment of its pathway. Arrows are two-way because the pipeline did not curate directions.

- H(+) + 3-phospho-D-glycerate + ADP ⇌ D-glycerate + ATP in the intracellular. ATP:(R)-glycerate 3-phosphotransferase (EC 2.7.1.31), encoded by Bcenmc03_1948 or MetaCyc_GHD9_1998_MONOMER. KEGG R01514.
- H2O + D-glyceraldehyde + NAD(+) ⇌ 2 H(+) + NADH(2-) + D-glycerate in the intracellular. D-Glyceraldehyde:NAD+ oxidoreductase (EC 1.2.1.3), encoded by Bcenmc03_0148 or Bcenmc03_2422 or Bcenmc03_4086 or Bcenmc03_4998 or MetaCyc_GHD9_4164_MONOMER or MetaCyc_GHD9_5311_MONOMER or MetaCyc_GHD9_2492_MONOMER. KEGG R01752.
- H2O + a triacylglycerol ⇌ H(+) + 1,2-diacyl-sn-glycerol + fatty acid anion in the intracellular. triacylglycerol acylhydrolase (EC 3.1.1.3, 3.1.1.34, 3.1.1.79), encoded by Bcenmc03_3612 or MetaCyc_GHD9_3688_MONOMER or MetaCyc_GHD9_4698_MONOMER or MetaCyc_GHD9_4726_MONOMER or MetaCyc_GHD9_5527_MONOMER or MetaCyc_GHD9_60_MONOMER. KEGG R01369, R02250.
- H2O + 1,2-diacyl-sn-glycerol ⇌ H(+) + a monoacylglycerol + fatty acid anion in the intracellular. 1,2-diacyl-sn-glycerol acylhydrolase (EC 3.1.1.-, 3.1.1.3, 3.1.1.79), encoded by Bcenmc03_3612. KEGG R02687, R05209.
- H2O + a monoacylglycerol ⇌ H(+) + fatty acid anion + alditol in the intracellular. 1-acylglycerol acylhydrolase (EC 3.1.1.23, 3.1.1.79), no gene assigned. KEGG R01351, R07293.
- H(+) + sn-glycerol 3-phosphate(2-) + ADP ⇌ ATP + alditol in the intracellular. ATP:glycerol 3-phosphotransferase (EC 2.7.1.30), encoded by Bcenmc03_2707 or MetaCyc_GHD9_2780_MONOMER. KEGG R00847.
- H2O + sn-glycerol 3-phosphate(2-) ⇌ alditol + phosphate in the intracellular. sn-glycerol-3-phosphate phosphohydrolase (EC 3.1.3.21), encoded by Bcenmc03_2707. KEGG R00841.
- H(+) + a 1,2-diacylglycerol-3-phosphate + ADP ⇌ ATP + 1,2-diacyl-sn-glycerol in the intracellular. ATP:1,2-diacylglycerol 3-phosphotransferase (EC 2.7.1.107), encoded by Bcenmc03_2295 or MetaCyc_GHD9_2363_MONOMER. KEGG R02240.
- 1,2-diacyl-sn-glycerol + phosphate ⇌ a 1,2-diacylglycerol-3-phosphate + H2O in the intracellular. 1,2-diacyl-sn-glycerol 3-phosphate phosphohydrolase (EC 3.1.3.4, 3.1.3.81), encoded by Bcenmc03_2295. KEGG R02239.
- a 1,2-diacylglycerol-3-phosphate + CoA ⇌ 1-acyl-sn-glycerol 3-phosphate + acyl-CoA in the intracellular. acyl-CoA:1-acyl-sn-glycerol-3-phosphate 2-O-acyltransferase (EC 2.3.1.51), encoded by Bcenmc03_0840 or Bcenmc03_2731. KEGG R02241.
- CoA + 1-acyl-sn-glycerol 3-phosphate ⇌ acyl-CoA + sn-glycerol 3-phosphate(2-) in the intracellular. acyl-CoA:sn-glycerol-3-phosphate 1-O-acyltransferase (EC 2.3.1.15), encoded by Bcenmc03_1078 or Bcenmc03_2580 or MetaCyc_GHD9_1112_MONOMER or MetaCyc_GHD9_2652_MONOMER. KEGG R00851.
- CoA + a triacylglycerol ⇌ acyl-CoA + 1,2-diacyl-sn-glycerol in the intracellular. acyl-CoA:1,2-diacyl-sn-glycerol O-acyltransferase (EC 2.3.1.20), encoded by Bcenmc03_3612. KEGG R02251.
- H(+) + ADP + glycerone phosphate ⇌ ATP + glycerone in the intracellular. ATP:glycerone phosphotransferase (EC 2.7.1.29), encoded by Bcenmc03_6637 or MetaCyc_GHD9_6719_MONOMER. KEGG R01011.

Genes: Bcenmc03_1948, MetaCyc_GHD9_1998_MONOMER, Bcenmc03_3612, MetaCyc_GHD9_3688_MONOMER, MetaCyc_GHD9_4698_MONOMER, MetaCyc_GHD9_4726_MONOMER, MetaCyc_GHD9_5527_MONOMER, MetaCyc_GHD9_60_MONOMER, Bcenmc03_0840, Bcenmc03_2731, Bcenmc03_1078, Bcenmc03_2580, MetaCyc_GHD9_1112_MONOMER, MetaCyc_GHD9_2652_MONOMER, Bcenmc03_6637, MetaCyc_GHD9_6719_MONOMER, Bcenmc03_2707, MetaCyc_GHD9_2780_MONOMER, Bcenmc03_0148, Bcenmc03_2422, Bcenmc03_4086, Bcenmc03_4998, MetaCyc_GHD9_4164_MONOMER, MetaCyc_GHD9_5311_MONOMER, MetaCyc_GHD9_2492_MONOMER, Bcenmc03_2295, MetaCyc_GHD9_2363_MONOMER

Subsystem: Glycerolipid metabolism